NAD Metabolism in an organism or community that the file does not name
Subsystem of SRR9275141.asm1 (Gibbons-Lab/2021_microbiome_course_data), a genome-scale metabolic model of an organism or community that the file does not name. It holds 3 reactions and 2 genes.
The model file names no subsystems; reactions are grouped by the subsystem or pathway that their identifiers have in BiGG, VMH, KEGG or MetaCyc, so a group may be only a fragment of its pathway.

1. Deamino-NAD+ nucleotidohydrolase (DNADDP), EC 3.6.1.22, 3.6.1.9
   Deamino-NAD+ + H2O -> AMP + 2 H+ + Nicotinate D-ribonucleotide  (cytosol)
   Genes: k141_13_7

2. Nicotinate-mononucleotide adenylyltransferase (NADS2), EC 6.3.5.1
   ATP + Deamino-NAD+ + L-Glutamine + H2O -> AMP + L-Glutamate + H+ + Nicotinamide adenine dinucleotide + Diphosphate  (cytosol)
   Genes: k141_36_114

3. NMN synthetase (NMNS), EC 2.4.2.12
   H+ + Nicotinamide + 5-Phospho-alpha-D-ribose 1-diphosphate -> NMN + Diphosphate  (cytosol)

Genes: k141_13_7, k141_36_114